adenine and adenosine salvage V in an organism or community that the file does not name
Subsystem of B_wexlerae (DriesClose/Validation-PaRMMoSaHN), a genome-scale metabolic model of an organism or community that the file does not name. It holds 13 reactions and 2 genes.

- H2O + H+ + Adenosine -> NH3 + Inosine in the cytosol. Adenosine aminohydrolase (EC 3.5.4.4), encoded by KMAKEL_16260. KEGG R01560; MetaNetX MNXR95432.
- Phosphate + Inosine <-> Ribose 1-phosphate + HYXN in the cytosol. inosine:phosphate alpha-D-ribosyltransferase (EC 2.4.2.1), encoded by KMAKEL_05730 or KMAKEL_16260. KEGG R01863; MetaNetX MNXR103347.
- Phosphate + Deoxyinosine <-> HYXN + deoxyribose-1-phosphate in the cytosol. Deoxyinosine:orthophosphate ribosyltransferase (EC 2.4.2.1), encoded by KMAKEL_05730 or KMAKEL_16260. KEGG R02748; MetaNetX MNXR103348.
- Phosphate + Deoxyguanosine <-> Guanine + deoxyribose-1-phosphate in the cytosol. Deoxyguanosine:orthophosphate ribosyltransferase (EC 2.4.2.1), encoded by KMAKEL_05730 or KMAKEL_16260. KEGG R01969; MetaNetX MNXR103346.
- Phosphate + Guanosine <-> Ribose 1-phosphate + Guanine in the cytosol. guanosine:phosphate alpha-D-ribosyltransferase (EC 2.4.2.1), encoded by KMAKEL_05730 or KMAKEL_16260. KEGG R02147; MetaNetX MNXR103345.
- Phosphate + Adenosine <-> Adenine + Ribose 1-phosphate in the cytosol. Adenosine:phosphate alpha-D-ribosyltransferase (EC 2.4.2.1), encoded by KMAKEL_05730 or KMAKEL_16260. KEGG R01561; MetaNetX MNXR103343.
- Phosphate + Deoxyadenosine <-> Adenine + deoxyribose-1-phosphate in the cytosol. Deoxyadenosine:orthophosphate ribosyltransferase (EC 2.4.2.1), encoded by KMAKEL_05730 or KMAKEL_16260. KEGG R02557; MetaNetX MNXR103344.
- Phosphate + Deoxyuridine <-> Uracil + deoxyribose-1-phosphate in the cytosol. deoxyuridine:orthophosphate 2-deoxy-D-ribosyltransferase (EC 2.4.2.1), encoded by KMAKEL_05730 or KMAKEL_16260. KEGG R02484; MetaNetX MNXR97818.
- Phosphate + Nebularine <-> Ribose 1-phosphate + Purine in the cytosol. purine-nucleoside:phosphate ribosyltransferase (EC 2.4.2.1), encoded by KMAKEL_05730 or KMAKEL_16260. KEGG R08368; MetaNetX MNXR103350.
- Phosphate + N-Ribosylnicotinamide -> H+ + Ribose 1-phosphate + Nicotinamide in the cytosol. N-Ribosylnicotinamide:orthophosphate ribosyltransferase (EC 2.4.2.1), encoded by KMAKEL_05730 or KMAKEL_16260. KEGG R02294; MetaNetX MNXR103048.
- Phosphate + Nicotinate D-ribonucleoside -> H+ + Ribose 1-phosphate + Niacin in the cytosol. Nicotinate D-ribonucleoside:orthophosphate ribosyltransferase (EC 2.4.2.1), encoded by KMAKEL_05730 or KMAKEL_16260. KEGG R02295; MetaNetX MNXR102011.
- Phosphate + Xanthosine -> Ribose 1-phosphate + XAN in the cytosol. Xanthosine:orthophosphate ribosyltransferase (EC 2.4.2.1), encoded by KMAKEL_05730 or KMAKEL_16260. KEGG R02297; MetaNetX MNXR103349.
- H2O + H+ + Deoxyadenosine -> NH3 + Deoxyinosine in the cytosol. Deoxyadenosine aminohydrolase (EC 3.5.4.4), encoded by KMAKEL_16260. KEGG R02556; MetaNetX MNXR97076.